A KEGG organism pathway
Organism: Zobellella sp. An-6 (Prokaryotes > Bacteria > other Gammaproteobacteria > Aeromonadales)
The steps and any description are KEGG's general ones. This genome's genes are matched to them by orthology.
Only part of this genome's gene assignments is listed here.

## Reactions
2-Hydroxy-2,4-pentadienoate => 4-Hydroxy-2-oxopentanoate. 2-Hydroxy-2,4-pentadienoate + H2O <=> 4-Hydroxy-2-oxopentanoate (R02601, EC 4.2.1.80). Catalysed by 2-keto-4-pentenoate hydratase: mhpD (ACT7DK_15330).
4-Hydroxy-2-oxopentanoate => Acetaldehyde. Acetaldehyde + Pyruvate <=> 4-Hydroxy-2-oxopentanoate (R00750, EC 4.1.3.39). Catalysed by 4-hydroxy 2-oxovalerate aldolase: dmpG (ACT7DK_15320).
Phenylpyruvate <=> L-Phenylalanine. L-Phenylalanine + 2-Oxoglutarate <=> Phenylpyruvate + L-Glutamate (R00694, EC 2.6.1.9). Catalysed by histidinol-phosphate aminotransferase: hisC (ACT7DK_09395), hisC (ACT7DK_11500).
L-Phenylalanine => 2-Phenylacetamide. L-Phenylalanine + Oxygen <=> 2-Phenylacetamide + CO2 (R00698, EC 1.11.1.21). Catalysed by catalase-peroxidase: katG (ACT7DK_00200).

The pathway described above: Phenylalanine metabolism - Zobellella sp. An-6
KEGG pathway zon00360
Class: Metabolism > Amino acid metabolism
